One subsystem of EMBL GEMs Helicobacter hepaticus ATCC 51449, a genome-scale metabolic model of Helicobacter hepaticus ATCC 51449: 4 reactions.
The model file names no subsystems; reactions are grouped by the subsystem or pathway that their identifiers have in BiGG, VMH, KEGG or MetaCyc, so a group may be only a fragment of its pathway.

1. 3 Hydroxyacyl ACPCoA Transacylase
   (R)-3-Hydroxydecanoyl-[acyl-carrier protein] + CoA ⇌ Acyl carrier protein + (R)-Hydroxydecanoyl-CoA  (cytosol)

2. 3 Hydroxyacyl ACPCoA Transacylase
   (R)-3-Hydroxytetradecanoyl-[acyl-carrier protein] + CoA ⇌ Acyl carrier protein + (R)-3-hydroxytetradecanoyl-coa  (cytosol)

3. 3R  3 Hydroxyacyl CoANADP oxidoreductase, EC 1.1.1.36
   3-Oxotetradecanoyl-CoA + H+ + NADPH ⇌ NADP+ + (R)-3-hydroxytetradecanoyl-coa  (cytosol)

4. 3R  3 Hydroxyacyl CoANADP oxidoreductase, EC 1.1.1.36
   3-Oxodecanoyl-CoA + H+ + NADPH ⇌ NADP+ + (R)-Hydroxydecanoyl-CoA  (cytosol)

Subsystem: PHAs Metabolism